Phosphatidylinositol signaling system in Saccharomyces cerevisiae S288C
Subsystem of Model Exported from COBRA Toolbox (hongzhonglu/yeast_GEM_multi_omics_analysis), a genome-scale metabolic model of Saccharomyces cerevisiae S288C. It holds 4 reactions and 1 gene.

reaction | equation | compartment | EC | gene rule | PMID
4PP-IP5 pyrophosphorylation to 4,5-PP2-IP4 | 4-diphospho-1D-myo-inositol pentakisphosphate + ATP + H+ → 4,5-bis(diphospho)-1D-myo-inositol tetrakisphosphate + ADP | cytoplasm | - | KCS1 | -
5-diphosphoinositol-1,2,3,4,6-pentakisphosphate synthase | ATP + myo-inositol hexakisphosphate → 5-diphospho-1D-myo-inositol pentakisphosphate + ADP | cytoplasm | - | KCS1 | -
6PP-IP5 pyrophosphorylation to 5,6-PP2-IP4 | 6-diphospho-1D-myo-inositol pentakisphosphate + ATP + H+ → 5,6-bis(diphospho)-1D-myo-inositol tetrakisphosphate + ADP | cytoplasm | - | KCS1 | -
diphosphoinositol-1,3,4,6-tetrakisphosphate synthase | ATP + 2 H+ + myo-inositol 1,3,4,5,6-pentakisphosphate + 2 phosphate → 5,6-bis(diphospho)-1D-myo-inositol tetrakisphosphate + ADP + 2 H2O | cytoplasm | - | KCS1 | -